Beta oxidation of even-chain fatty acids (mitochondrial) in Homo sapiens
Subsystem of blankName (saracardoso/Metabolic_Models), a genome-scale metabolic model of Homo sapiens. It holds 59 reactions and 13 genes.

reaction | equation | compartment | EC | gene rule | PMID
MAR03107 | docosanoyl-CoA + FAD -> (2E)-docosenoyl-CoA + FADH2 | mitochondria | 1.3.8.7, 1.3.8.8, 1.3.8.9, 1.3.99.- | ACADVL or ACADL or ACADM or ACAD9 | -
MAR03108 | (2E)-docosenoyl-CoA + H2O -> 3-hydroxydocosanoyl-CoA | mitochondria | 4.2.1.17 | HADHA and EHHADH and ECHS1 | -
MAR03109 | 3-hydroxydocosanoyl-CoA + NAD+ -> 3-oxodocosanoyl-CoA + H+ + NADH | mitochondria | 1.1.1.35, 1.1.1.211 | HSD17B10 and HADHA and HADH | -
MAR03110 | 3-oxodocosanoyl-CoA + CoA -> acetyl-CoA + eicosanoyl-CoA | mitochondria | 2.3.1.16, 1.1.1.211 | HADHA and HADHB and ACAA2 | -
MAR03111 | eicosanoyl-CoA + FAD -> (2E)-eicosenoyl-CoA + FADH2 | mitochondria | 1.3.8.7, 1.3.8.8, 1.3.8.9, 1.3.99.- | ACADVL or ACADL or ACADM or ACAD9 | -
MAR03112 | (2E)-eicosenoyl-CoA + H2O -> 3-hydroxyeicosanoyl-CoA | mitochondria | 4.2.1.17 | HADHA and EHHADH and ECHS1 | -
MAR03113 | 3-hydroxyeicosanoyl-CoA + NAD+ -> 3-oxoeicosanoyl-CoA + H+ + NADH | mitochondria | 1.1.1.35, 1.1.1.211 | HSD17B10 and HADHA and HADH | -
MAR03114 | 3-oxoeicosanoyl-CoA + CoA -> acetyl-CoA + stearoyl-CoA | mitochondria | 2.3.1.16, 1.1.1.211 | HADHA and HADHB and ACAA2 | -
MAR03115 | FAD + stearoyl-CoA -> (2E)-octadecenoyl-CoA + FADH2 | mitochondria | 1.3.8.7, 1.3.8.8, 1.3.8.9, 1.3.99.- | ACADVL or ACADL or ACADM or ACAD9 | - Closed in the default model.
MAR03116 | (2E)-octadecenoyl-CoA + H2O -> 3-hydroxyoctadecanoyl-CoA | mitochondria | 4.2.1.17 | HADHA and EHHADH and ECHS1 | -
MAR03117 | 3-hydroxyoctadecanoyl-CoA + NAD+ -> 3-oxooctadecanoyl-CoA + H+ + NADH | mitochondria | 1.1.1.35, 1.1.1.211 | HSD17B10 and HADHA and HADH | -
MAR03118 | 3-oxooctadecanoyl-CoA + CoA -> acetyl-CoA + palmitoyl-CoA | mitochondria | 2.3.1.16, 1.1.1.211 | HADHA and HADHB and ACAA2 | -
MAR03121 | FAD + palmitoyl-CoA -> (2E)-hexadecenoyl-CoA + FADH2 | mitochondria | 1.3.8.7, 1.3.8.8, 1.3.8.9, 1.3.99.- | ACADVL or ACADL or ACADM or ACAD9 | 13295225, 1540149 Closed in the default model.
MAR03122 | (2E)-hexadecenoyl-CoA + H2O -> (S)-3-hydroxyhexadecanoyl-CoA | mitochondria | 4.2.1.17 | HADHA and EHHADH and ECHS1 | 8012501, 8188243, 1550553
MAR03123 | (S)-3-hydroxyhexadecanoyl-CoA + NAD+ -> 3-oxopalmitoyl-CoA + H+ + NADH | mitochondria | 1.1.1.35, 1.1.1.211 | HSD17B10 and HADHA and HADH | 10231530, 10329704, 1550553, 1651711, 7150615, 8188243, 8687463, 9553139
MAR03125 | 3-oxopalmitoyl-CoA + CoA -> acetyl-CoA + myristoyl-CoA | mitochondria | 2.3.1.16, 1.1.1.211 | HADHA and HADHB and ACAA2 | 10706581, 1121274, 1679347, 3194209, 6378901, 8241273
MAR03128 | FAD + myristoyl-CoA -> (2E)-tetradecenoyl-CoA + FADH2 | mitochondria | 1.3.8.7, 1.3.8.8, 1.3.8.9, 1.3.99.- | ACADVL or ACADL or ACADM or ACAD9 | 13295225, 1540149 Closed in the default model.
MAR03129 | (2E)-tetradecenoyl-CoA + H2O -> (S)-3-hydroxytetradecanoyl-CoA | mitochondria | 4.2.1.17 | HADHA and EHHADH and ECHS1 | 8012501, 8188243, 1550553
MAR03130 | (S)-3-hydroxytetradecanoyl-CoA + NAD+ -> 3-oxotetradecanoyl-CoA + H+ + NADH | mitochondria | 1.1.1.35, 1.1.1.211 | HSD17B10 and HADHA and HADH | 10231530, 10329704, 1550553, 1651711, 7150615, 8188243, 8687463, 9553139, 1550553
MAR03132 | 3-oxotetradecanoyl-CoA + CoA -> acetyl-CoA + lauroyl-CoA | mitochondria | 2.3.1.16, 1.1.1.211 | HADHA and HADHB and ACAA2 | 1121274, 1679347, 3194209, 6378901, 8241273, 1550553
MAR03135 | FAD + lauroyl-CoA -> (2E)-dodecenoyl-CoA + FADH2 | mitochondria | 1.3.8.7, 1.3.8.8, 1.3.8.9, 1.3.99.- | ACADVL or ACADL or ACADM or ACAD9 | 13295225, 1540149 Closed in the default model.
MAR03136 | (2E)-dodecenoyl-CoA + H2O -> (S)-3-hydroxydodecanoyl-CoA | mitochondria | 4.2.1.17 | HADHA and EHHADH and ECHS1 | 8012501, 8188243, 13295248
MAR03137 | (S)-3-hydroxydodecanoyl-CoA + NAD+ -> 3-oxododecanoyl-CoA + H+ + NADH | mitochondria | 1.1.1.35, 1.1.1.211 | HSD17B10 and HADHA and HADH | 10231530, 10329704, 1550553, 1651711, 7150615, 8188243, 8687463, 9553139, 8687463
MAR03139 | 3-oxododecanoyl-CoA + CoA -> acetyl-CoA + decanoyl-CoA | mitochondria | 2.3.1.16, 1.1.1.211 | HADHA and HADHB and ACAA2 | 1121274, 1679347, 3194209, 6378901, 8241273, 1550553
MAR03142 | decanoyl-CoA + FAD -> (2E)-decenoyl-CoA + FADH2 | mitochondria | 1.3.8.7, 1.3.99.- | ACADM or ACAD9 | 13295225, 3597357
MAR03143 | (2E)-decenoyl-CoA + H2O -> (S)-hydroxydecanoyl-CoA | mitochondria | 4.2.1.17 | HADHA and EHHADH and ECHS1 | 8012501, 8188243, 13295248
MAR03144 | (S)-hydroxydecanoyl-CoA + NAD+ -> 3-oxodecanoyl-CoA + H+ + NADH | mitochondria | 1.1.1.35, 1.1.1.211 | HSD17B10 and HADHA and HADH | 10231530, 10329704, 1550553, 1651711, 7150615, 8188243, 8687463, 9553139, 8687463
MAR03146 | 3-oxodecanoyl-CoA + CoA -> acetyl-CoA + octanoyl-CoA | mitochondria | 2.3.1.16, 1.1.1.211 | HADHA and HADHB and ACAA2 | 1121274, 1679347, 3194209, 6378901, 8241273, 1550553
MAR03149 | FAD + octanoyl-CoA -> (2E)-octenoyl-CoA + FADH2 | mitochondria | 1.3.8.7, 1.3.99.- | ACADM or ACAD9 | 13295225, 3597357
MAR03150 | (2E)-octenoyl-CoA + H2O -> (S)-hydroxyoctanoyl-CoA | mitochondria | 4.2.1.17 | HADHA and EHHADH and ECHS1 | 8012501, 8188243, 13295248
MAR03151 | (S)-hydroxyoctanoyl-CoA + NAD+ -> 3-oxooctanoyl-CoA + H+ + NADH | mitochondria | 1.1.1.35, 1.1.1.211 | HSD17B10 and HADHA and HADH | 10231530, 10329704, 1550553, 1651711, 7150615, 8188243, 8687463, 9553139, 8687463
MAR03153 | 3-oxooctanoyl-CoA + CoA -> acetyl-CoA + hexanoyl-CoA | mitochondria | 2.3.1.16, 1.1.1.211 | HADHA and HADHB and ACAA2 | 1121274, 1679347, 3194209, 6378901, 8241273, 1550553
MAR03156 | FAD + hexanoyl-CoA -> (2E)-hexenoyl-CoA + FADH2 | mitochondria | 1.3.8.5 | ACADSB | 13295225, 3597357 Closed in the default model.
MAR03157 | (2E)-hexenoyl-CoA + H2O -> (S)-hydroxyhexanoyl-CoA | mitochondria | 4.2.1.17 | HADHA and EHHADH and ECHS1 | 8012501, 8188243, 13295248
MAR03158 | (S)-hydroxyhexanoyl-CoA + NAD+ -> 3-oxohexanoyl-CoA + H+ + NADH | mitochondria | 1.1.1.35, 1.1.1.211 | HSD17B10 and HADHA and HADH | 10231530, 10329704, 1550553, 1651711, 7150615, 8188243, 8687463, 9553139, 8687463
MAR03160 | 3-oxohexanoyl-CoA + CoA -> acetyl-CoA + butyryl-CoA | mitochondria | 2.3.1.16, 1.1.1.211 | HADHA and HADHB and ACAA2 | 10806397, 1121274, 1679347, 1735445, 1979337, 2048733, 3194209, 6378901, 8241273, 1550553
MAR03398 | (9E)-tetradecenoyl-CoA + 6 CoA + 5 FAD + 6 H2O + 6 NAD+ -> 7 acetyl-CoA + 5 FADH2 + 6 H+ + 6 NADH | mitochondria | 4.2.1.17, 1.1.1.35, 1.1.1.211, 1.3.8.7, 1.3.8.8, 1.3.8.9, 2.3.1.16 | ACAA1 or HSD17B10 or ACADVL or HADHA or ACADL or ACADM or ECHS1 or HADHB or HADH or ACAA2 or ACAD9 | -
MAR03406 | (13Z)-octadecenoyl-CoA + 8 CoA + 7 FAD + 8 H2O + 8 NAD+ -> 9 acetyl-CoA + 7 FADH2 + 8 H+ + 8 NADH | mitochondria | 4.2.1.17, 1.1.1.35, 1.1.1.211, 1.3.8.7, 1.3.8.8, 1.3.8.9, 2.3.1.16 | ACAA1 or HSD17B10 or ACADVL or HADHA or ACADL or ACADM or ECHS1 or HADHB or HADH or ACAA2 or ACAD9 | -
MAR03407 | (9E)-octadecenoyl-CoA + 8 CoA + 7 FAD + 8 H2O + 8 NAD+ -> 9 acetyl-CoA + 7 FADH2 + 8 H+ + 8 NADH | mitochondria | 4.2.1.17, 1.1.1.35, 1.1.1.211, 1.3.8.7, 1.3.8.8, 1.3.8.9, 2.3.1.16 | ACAA1 or HSD17B10 or ACADVL or HADHA or ACADL or ACADM or ECHS1 or HADHB or HADH or ACAA2 or ACAD9 | -
MAR03408 | (7Z)-octadecenoyl-CoA + 8 CoA + 7 FAD + 8 H2O + 8 NAD+ -> 9 acetyl-CoA + 7 FADH2 + 8 H+ + 8 NADH | mitochondria | 4.2.1.17, 1.1.1.35, 1.1.1.211, 1.3.8.7, 1.3.8.8, 1.3.8.9, 2.3.1.16 | ACAA1 or HSD17B10 or ACADVL or HADHA or ACADL or ACADM or ECHS1 or HADHB or HADH or ACAA2 or ACAD9 | -
MAR03409 | (6Z,9Z)-octadecadienoyl-CoA + 8 CoA + 6 FAD + 8 H2O + 8 NAD+ -> 9 acetyl-CoA + 6 FADH2 + 8 H+ + 8 NADH | mitochondria | 4.2.1.17, 1.1.1.35, 1.1.1.211, 1.3.8.7, 1.3.8.8, 1.3.8.9, 2.3.1.16 | ACAA1 or HSD17B10 or ACADVL or HADHA or ACADL or ACADM or ECHS1 or HADHB or HADH or ACAA2 or ACAD9 | - Closed in the default model.
MAR03411 | 9-eicosenoyl-CoA + 9 CoA + 8 FAD + 9 H2O + 9 NAD+ -> 10 acetyl-CoA + 8 FADH2 + 9 H+ + 9 NADH | mitochondria | 4.2.1.17, 1.1.1.35, 1.1.1.211, 1.3.8.7, 1.3.8.8, 1.3.8.9, 2.3.1.16 | ACAA1 or HSD17B10 or ACADVL or HADHA or ACADL or ACADM or ECHS1 or HADHB or HADH or ACAA2 or ACAD9 | -
MAR03413 | (8Z,11Z)-eicosadienoyl-CoA + 9 CoA + 7 FAD + 9 H2O + 9 NAD+ -> 10 acetyl-CoA + 7 FADH2 + 9 H+ + 9 NADH | mitochondria | 4.2.1.17, 1.1.1.35, 1.1.1.211, 1.3.8.7, 1.3.8.8, 1.3.8.9, 2.3.1.16 | ACAA1 or HSD17B10 or ACADVL or HADHA or ACADL or ACADM or ECHS1 or HADHB or HADH or ACAA2 or ACAD9 | -
MAR03414 | (5Z,8Z,11Z)-eicosatrienoyl-CoA + 9 CoA + 6 FAD + 9 H2O + 9 NAD+ -> 10 acetyl-CoA + 6 FADH2 + 9 H+ + 9 NADH | mitochondria | 4.2.1.17, 1.1.1.35, 1.1.1.211, 1.3.8.7, 1.3.8.8, 1.3.8.9, 2.3.1.16 | ACAA1 or HSD17B10 or ACADVL or HADHA or ACADL or ACADM or ECHS1 or HADHB or HADH or ACAA2 or ACAD9 | -
MAR03416 | (11Z)-docosenoyl-CoA + 10 CoA + 9 FAD + 10 H2O + 10 NAD+ -> 11 acetyl-CoA + 9 FADH2 + 10 H+ + 10 NADH | mitochondria | 4.2.1.17, 1.1.1.35, 1.1.1.211, 1.3.8.7, 1.3.8.8, 1.3.8.9, 2.3.1.16 | ACAA1 or HSD17B10 or ACADVL or HADHA or ACADL or ACADM or ECHS1 or HADHB or HADH or ACAA2 or ACAD9 | -
MAR03421 | (7Z,10Z,13Z,16Z)-docosatetraenoyl-CoA + 10 CoA + 6 FAD + 10 H2O + 10 NAD+ -> 11 acetyl-CoA + 6 FADH2 + 10 H+ + 10 NADH | mitochondria | 4.2.1.17, 1.1.1.35, 1.1.1.211, 1.3.8.7, 1.3.8.8, 1.3.8.9, 2.3.1.16 | ACAA1 or HSD17B10 or ACADVL or HADHA or ACADL or ACADM or ECHS1 or HADHB or HADH or ACAA2 or ACAD9 | - Closed in the default model.
MAR03422 | (4Z,7Z,10Z,13Z,16Z)-docosapentaenoyl-CoA + 10 CoA + 5 FAD + 10 H2O + 10 NAD+ -> 11 acetyl-CoA + 5 FADH2 + 10 H+ + 10 NADH | mitochondria | 4.2.1.17, 1.1.1.35, 1.1.1.211, 1.3.8.7, 1.3.8.8, 1.3.8.9, 2.3.1.16 | ACAA1 or HSD17B10 or ACADVL or HADHA or ACADL or ACADM or ECHS1 or HADHB or HADH or ACAA2 or ACAD9 | - Closed in the default model.
MAR03423 | (11Z,14Z)-eicosadienoyl-CoA + 9 CoA + 7 FAD + 9 H2O + 9 NAD+ -> 10 acetyl-CoA + 7 FADH2 + 9 H+ + 9 NADH | mitochondria | 4.2.1.17, 1.1.1.35, 1.1.1.211, 1.3.8.7, 1.3.8.8, 1.3.8.9, 2.3.1.16 | ACAA1 or HSD17B10 or ACADVL or HADHA or ACADL or ACADM or ECHS1 or HADHB or HADH or ACAA2 or ACAD9 | -
MAR03424 | (13Z,16Z)-docosadienoyl-CoA + 10 CoA + 8 FAD + 10 H2O + 10 NAD+ -> 11 acetyl-CoA + 8 FADH2 + 10 H+ + 10 NADH | mitochondria | 4.2.1.17, 1.1.1.35, 1.1.1.211, 1.3.8.7, 1.3.8.8, 1.3.8.9, 2.3.1.16 | ACAA1 or HSD17B10 or ACADVL or HADHA or ACADL or ACADM or ECHS1 or HADHB or HADH or ACAA2 or ACAD9 | -
MAR03425 | 10,13,16-docosatrienoyl-CoA + 10 CoA + 7 FAD + 10 H2O + 10 NAD+ -> 11 acetyl-CoA + 7 FADH2 + 10 H+ + 10 NADH | mitochondria | 4.2.1.17, 1.1.1.35, 1.1.1.211, 1.3.8.7, 1.3.8.8, 1.3.8.9, 2.3.1.16 | ACAA1 or HSD17B10 or ACADVL or HADHA or ACADL or ACADM or ECHS1 or HADHB or HADH or ACAA2 or ACAD9 | -
MAR03426 | 8 CoA + 5 FAD + 8 H2O + linolenoyl-CoA + 8 NAD+ -> 9 acetyl-CoA + 5 FADH2 + 8 H+ + 8 NADH | mitochondria | 4.2.1.17, 1.1.1.35, 1.1.1.211, 1.3.8.7, 1.3.8.8, 1.3.8.9, 2.3.1.16 | ACAA1 or HSD17B10 or ACADVL or HADHA or ACADL or ACADM or ECHS1 or HADHB or HADH or ACAA2 or ACAD9 | - Closed in the default model.
MAR09719 | (6Z,9Z,12Z,15Z)-octadecatetraenoyl-CoA + 8 CoA + 4 FAD + 8 H2O + 8 NAD+ -> 9 acetyl-CoA + 4 FADH2 + 8 H+ + 8 NADH | mitochondria | 4.2.1.17, 1.1.1.35, 1.1.1.211, 1.3.8.7, 1.3.8.8, 1.3.8.9, 2.3.1.16 | ACAA1 or HSD17B10 or ACADVL or HADHA or ACADL or ACADM or ECHS1 or HADHB or HADH or ACAA2 or ACAD9 | - Closed in the default model.
MAR03427 | (8Z,11Z,14Z,17Z)-eicosatetraenoyl-CoA + 9 CoA + 5 FAD + 9 H2O + 9 NAD+ -> 10 acetyl-CoA + 5 FADH2 + 9 H+ + 9 NADH | mitochondria | 4.2.1.17, 1.1.1.35, 1.1.1.211, 1.3.8.7, 1.3.8.8, 1.3.8.9, 2.3.1.16 | ACAA1 or HSD17B10 or ACADVL or HADHA or ACADL or ACADM or ECHS1 or HADHB or HADH or ACAA2 or ACAD9 | - Closed in the default model.
MAR03428 | (5Z,8Z,11Z,14Z,17Z)-eicosapentaenoyl-CoA + 9 CoA + 4 FAD + 9 H2O + 9 NAD+ -> 10 acetyl-CoA + 4 FADH2 + 9 H+ + 9 NADH | mitochondria | 4.2.1.17, 1.1.1.35, 1.1.1.211, 1.3.8.7, 1.3.8.8, 1.3.8.9, 2.3.1.16 | ACAA1 or HSD17B10 or ACADVL or HADHA or ACADL or ACADM or ECHS1 or HADHB or HADH or ACAA2 or ACAD9 | - Closed in the default model.
MAR03429 | (7Z,10Z,13Z,16Z,19Z)-docosapentaenoyl-CoA + 10 CoA + 5 FAD + 10 H2O + 10 NAD+ -> 11 acetyl-CoA + 5 FADH2 + 10 H+ + 10 NADH | mitochondria | 4.2.1.17, 1.1.1.35, 1.1.1.211, 1.3.8.7, 1.3.8.8, 1.3.8.9, 2.3.1.16 | ACAA1 or HSD17B10 or ACADVL or HADHA or ACADL or ACADM or ECHS1 or HADHB or HADH or ACAA2 or ACAD9 | -
MAR03430 | (4Z,7Z,10Z,13Z,16Z,19Z)-docosahexaenoyl-CoA + 10 CoA + 4 FAD + 10 H2O + 10 NAD+ -> 11 acetyl-CoA + 4 FADH2 + 10 H+ + 10 NADH | mitochondria | 4.2.1.17, 1.1.1.35, 1.1.1.211, 1.3.8.7, 1.3.8.8, 1.3.8.9, 2.3.1.16 | ACAA1 or HSD17B10 or ACADVL or HADHA or ACADL or ACADM or ECHS1 or HADHB or HADH or ACAA2 or ACAD9 | - Closed in the default model.
MAR03431 | (11Z,14Z,17Z)-eicosatrienoyl-CoA + 9 CoA + 6 FAD + 9 H2O + 9 NAD+ -> 10 acetyl-CoA + 6 FADH2 + 9 H+ + 9 NADH | mitochondria | 4.2.1.17, 1.1.1.35, 1.1.1.211, 1.3.8.7, 1.3.8.8, 1.3.8.9, 2.3.1.16 | ACAA1 or HSD17B10 or ACADVL or HADHA or ACADL or ACADM or ECHS1 or HADHB or HADH or ACAA2 or ACAD9 | -
MAR03432 | 13,16,19-docosatrienoyl-CoA + 10 CoA + 7 FAD + 10 H2O + 10 NAD+ -> 11 acetyl-CoA + 7 FADH2 + 10 H+ + 10 NADH | mitochondria | 4.2.1.17, 1.1.1.35, 1.1.1.211, 1.3.8.7, 1.3.8.8, 1.3.8.9, 2.3.1.16 | ACAA1 or HSD17B10 or ACADVL or HADHA or ACADL or ACADM or ECHS1 or HADHB or HADH or ACAA2 or ACAD9 | -
MAR03433 | 10,13,16,19-docosatetraenoyl-CoA + 10 CoA + 6 FAD + 10 H2O + 10 NAD+ -> 11 acetyl-CoA + 6 FADH2 + 10 H+ + 10 NADH | mitochondria | 4.2.1.17, 1.1.1.35, 1.1.1.211, 1.3.8.7, 1.3.8.8, 1.3.8.9, 2.3.1.16 | ACAA1 or HSD17B10 or ACADVL or HADHA or ACADL or ACADM or ECHS1 or HADHB or HADH or ACAA2 or ACAD9 | -